One subsystem of The Consensus Genome-Scale Metabolic Model of Yeast (hongzhonglu/digital_cell_course), a genome-scale metabolic model of Saccharomyces cerevisiae S288C: 5 reactions and 1 gene.

- lignoceric acid [endoplasmic reticulum membrane] <=> lignoceric acid [endoplasmic reticulum]. lignoceric acid transport, ER membrane-ER, no gene assigned. MetaNetX MNXR128298.
- cerotic acid [endoplasmic reticulum membrane] <=> cerotic acid [endoplasmic reticulum]. cerotic acid transport, ER membrane-ER, no gene assigned. MetaNetX MNXR136128.
- ergosterol [endoplasmic reticulum] <=> ergosterol [endoplasmic reticulum membrane]. ergosterol transport, ER-ER membrane, no gene assigned. MetaNetX MNXR97950.
- phosphate [endoplasmic reticulum] => phosphate [endoplasmic reticulum membrane]. phosphate transport, ER-ER membrane, no gene assigned. MetaNetX MNXR102871.
- cholesterol [endoplasmic reticulum] <=> cholesterol [endoplasmic reticulum membrane]. Probable ATP-dependent permease, encoded by ADP1. added after new annotation (PR #142)

Subsystem: Transport [erm, er]